Benzoate degradation - Enterobacter hormaechei subsp. steigerwaltii
KEGG pathway ecly00362
Organism: Enterobacter hormaechei subsp. steigerwaltii (Prokaryotes > Bacteria > Enterobacteria > Enterobacter)
Derived from the reference map by orthology, which does not show that the pathway is active here.
Class: Metabolism > Xenobiotics biodegradation and metabolism

## Reactions
* Cyclohexane-1-carboxylate => trans-4-Hydroxycyclohexanecarboxylate. Cyclohexane-1-carboxylate + 2 Reduced ferredoxin + Oxygen + 2 H+ <=> trans-4-Hydroxycyclohexanecarboxylate + 2 Oxidized ferredoxin + H2O (R13327, EC 1.14.15.40). Catalysed by 3-phenylpropionate/trans-cinnamate dioxygenase ferredoxin reductase component: LI62_20130; ferredoxin, 2Fe-2S: LI62_18035.
* 2-Hydroxymuconate <=> gamma-Oxalocrotonate (R03966, EC 5.3.2.6). Catalysed by 4-oxalocrotonate tautomerase: LI62_13410.
* 3-Oxoadipyl-CoA => Succinyl-CoA + Acetyl-CoA. Succinyl-CoA + Acetyl-CoA <=> CoA + 3-Oxoadipyl-CoA (R00829, EC 2.3.1.16). Catalysed by acetyl-CoA acyltransferase: fadI (LI62_17110), fadA (LI62_23825).
* 3-Hydroxypimeloyl-CoA => 3-Oxopimeloyl-CoA. 3-Hydroxypimeloyl-CoA + NAD+ <=> 3-Oxopimeloyl-CoA + NADH + H+ (R05305, EC 1.1.1.35). Catalysed by 3-hydroxyacyl-CoA dehydrogenase / enoyl-CoA hydratase / 3-hydroxybutyryl-CoA epimerase: fadJ (LI62_17105); 3-hydroxyacyl-CoA dehydrogenase / enoyl-CoA hydratase / 3-hydroxybutyryl-CoA epimerase / enoyl-CoA isomerase: fadB (LI62_23820).
* 3-Oxopimeloyl-CoA => Glutaryl-CoA. 3-Oxopimeloyl-CoA + CoA <=> Glutaryl-CoA + Acetyl-CoA (R05586, EC 2.3.1.16). Catalysed by acetyl-CoA acyltransferase: fadI, fadA.
* Crotonoyl-CoA => (S)-3-Hydroxybutanoyl-CoA. (S)-3-Hydroxybutanoyl-CoA <=> Crotonoyl-CoA + H2O (R03026, EC 4.2.1.17). Catalysed by enoyl-CoA hydratase: LI62_11065; 3-hydroxyacyl-CoA dehydrogenase / enoyl-CoA hydratase / 3-hydroxybutyryl-CoA epimerase: fadJ; 3-hydroxyacyl-CoA dehydrogenase / enoyl-CoA hydratase / 3-hydroxybutyryl-CoA epimerase / enoyl-CoA isomerase: fadB.
* (S)-3-Hydroxybutanoyl-CoA => Acetoacetyl-CoA. (S)-3-Hydroxybutanoyl-CoA + NADP+ <=> Acetoacetyl-CoA + NADPH + H+ (R01976, EC 1.1.1.157). Catalysed by 3-hydroxybutyryl-CoA dehydrogenase: LI62_11075.
* Acetoacetyl-CoA => Acetyl-CoA. 2 Acetyl-CoA <=> CoA + Acetoacetyl-CoA (R00238, EC 2.3.1.16, 2.3.1.9). Catalysed by acetyl-CoA C-acetyltransferase: LI62_19745; acetyl-CoA acyltransferase: fadI, fadA.
